# Streptomycin biosynthesis - Corynebacterium pseudotuberculosis 3/99-5
KEGG pathway cpl00521
Organism: Corynebacterium pseudotuberculosis 3/99-5 (Prokaryotes > Bacteria > Actinomycetota > Corynebacterium)
The steps and any description are KEGG's general ones. This genome's genes are matched to them by orthology.
Class: Metabolism > Biosynthesis of other secondary metabolites

## dTDP-L-Rha biosynthesis, Glc-1P => dTDP-L-Rha (module M00793, complete in this genome)
1) D-Glucose 1-phosphate => dTDP-glucose. dTTP + D-Glucose 1-phosphate <=> Diphosphate + dTDP-glucose (R02328, EC 2.7.7.24). Catalysed by glucose-1-phosphate thymidylyltransferase: rfbA (Cp3995_0235).
2) dTDP-glucose => dTDP-4-oxo-6-deoxy-D-glucose. dTDP-glucose <=> dTDP-4-oxo-6-deoxy-D-glucose + H2O (R06513, EC 4.2.1.46). Catalysed by dTDP-glucose 4,6-dehydratase: rmlB (Cp3995_0237).
3) dTDP-4-oxo-6-deoxy-D-glucose <=> dTDP-4-dehydro-beta-L-rhamnose (R06514, EC 5.1.3.13). Catalysed by dTDP-4-dehydrorhamnose 3,5-epimerase/reductase: rmlD (Cp3995_0236).
4) dTDP-4-dehydro-beta-L-rhamnose => dTDP-L-rhamnose. dTDP-L-rhamnose + NADP+ <=> dTDP-4-dehydro-beta-L-rhamnose + NADPH + H+ (R02777, EC 1.1.1.133). Catalysed by dTDP-4-dehydrorhamnose 3,5-epimerase/reductase: rmlD.

## Further reactions
D-Glucose 1-phosphate <=> D-Glucose 6-phosphate (R08639, EC 5.4.2.2). Catalysed by phosphoglucomutase: pgm1 (Cp3995_1736).
D-Glucose 6-phosphate <=> 1D-myo-Inositol 3-phosphate (R07324, EC 5.5.1.4). Catalysed by myo-inositol-1-phosphate synthase: ino1 (Cp3995_0068).
1D-myo-Inositol 3-phosphate => myo-Inositol. 1D-myo-Inositol 3-phosphate + H2O <=> myo-Inositol + Orthophosphate (R01187, EC 3.1.3.25). Catalysed by myo-inositol-1(or 4)-monophosphatase: impA (Cp3995_1391).
D-Glucose => D-Glucose 6-phosphate. ATP + D-Glucose <=> ADP + D-Glucose 6-phosphate (R00299, EC 2.7.1.2). Catalysed by glucokinase: glk (Cp3995_1455), nanK (Cp3995_2128).

## Modules complete in this genome
dTDP-L-Rha biosynthesis, Glc-1P => dTDP-L-Rha (M00793)
